Cardiolipin Biosynthesis CL(14:1(9Z)/16:0/16:1(9Z)/18:0) (SMP0097223, PW098246)

Organism: Drosophila melanogaster
Category: Metabolic

Reactions:
1. NADH + Dihydroxyacetone phosphate + Hydrogen Ion => NAD + Glycerol 3-phosphate; catalyst: Glycerol-3-phosphate dehydrogenase [NAD(+)], cytoplasmic (Gpdh)
2. Myristoleoyl-CoA + Glycerol 3-phosphate => Coenzyme A + LPA(14:1(9Z)/0:0); catalyst: BcDNA.GH07066 (mino)
3. Palmityl-CoA + LPA(14:1(9Z)/0:0) => Coenzyme A + PA(14:1(9Z)/16:0); catalyst: 1-acyl-sn-glycerol-3-phosphate acyltransferase (Agpat1)
4. Transport: PA(14:1(9Z)/16:0) [Mitochondrial Outer Membrane] => PA(14:1(9Z)/16:0) [Mitochondrial Inner Membrane]
5. Cytidine triphosphate + PA(14:1(9Z)/16:0) => Pyrophosphate + CDP-DG(14:1(9Z)/16:0); catalyst: Phosphatidate cytidylyltransferase (CdsA-RA); EC 2.7.7.41
6. CDP-DG(14:1(9Z)/16:0) + Glycerol 3-phosphate => Cytidine monophosphate + PGP(14:1(9Z)/16:0); catalyst: CDP-diacylglycerol--glycerol-3-phosphate 3-phosphatidyltransferase (PL D); EC 2.7.8.5
7. Water + PGP(14:1(9Z)/16:0) => PG(14:1(9Z)/16:0) + Phosphate; catalyst: Phosphatidylglycerophosphatase and protein-tyrosine phosphatase 1 (PTPMT1)
8. PG(14:1(9Z)/16:0) + CDP-DG(16:1(9Z)/18:0) => Cytidine monophosphate + CL(14:1(9Z)/16:0/16:1(9Z)/18:0); catalyst: Probable cardiolipin synthase (CMP-forming) (CLS)

Linked pathways:
Glycolysis via Dihydroxyacetone phosphate

Proteins:
Phosphatidate cytidylyltransferase (CdsA-RA, B6IDT4); BcDNA.GH07066 (mino, Q9Y137); 1-acyl-sn-glycerol-3-phosphate acyltransferase (Agpat1, Q9VYJ4); Glycerol-3-phosphate dehydrogenase [NAD(+)], cytoplasmic (Gpdh, Q9VML0); CDP-diacylglycerol--glycerol-3-phosphate 3-phosphatidyltransferase (PL D, Q9VE36); Phosphatidylglycerophosphatase and protein-tyrosine phosphatase 1 (PTPMT1, Q9VCI6); Probable cardiolipin synthase (CMP-forming) (CLS, Q9VBN4)

Metabolites:
CDP-DG(14:1(9Z)/16:0); CDP-DG(16:1(9Z)/18:0); CL(14:1(9Z)/16:0/16:1(9Z)/18:0); Coenzyme A; Cytidine monophosphate; Cytidine triphosphate; Dihydroxyacetone phosphate; Glycerol 3-phosphate; Hydrogen Ion; LPA(14:1(9Z)/0:0); Myristoleoyl-CoA; NAD; NADH; PA(14:1(9Z)/16:0); PG(14:1(9Z)/16:0); PGP(14:1(9Z)/16:0); Palmityl-CoA; Phosphate; Pyrophosphate; Water

Description:
Cardiolipin (CL) is an important component of the inner mitochondrial membrane where it constitutes about 20% of the total lipid composition. It is essential for the optimal function of numerous enzymes that are involved in mitochondrial energy metabolism (Wikipedia). Cardiolipin biosynthesis occurs mainly in the mitochondria, but there also exists an alternative synthesis route for CDP-diacylglycerol that takes place in the endoplasmic reticulum. This second route may supplement this pathway. All membrane-localized enzymes are coloured dark green in the image. First, dihydroxyacetone phosphate (or glycerone phosphate) from glycolysis is used by the cytosolic enzyme glycerol-3-phosphate dehydrogenase [NAD(+)] to synthesize sn-glycerol 3-phosphate. Second, the mitochondrial outer membrane enzyme glycerol-3-phosphate acyltransferase esterifies an acyl-group to the sn-1 position of sn-glycerol 3-phosphate to form 1-acyl-sn-glycerol 3-phosphate (lysophosphatidic acid or LPA). Third, the enzyme 1-acyl-sn-glycerol-3-phosphate acyltransferase converts LPA into phosphatidic acid (PA or 1,2-diacyl-sn-glycerol 3-phosphate) by esterifying an acyl-group to the sn-2 position of the glycerol backbone. PA is then transferred to the inner mitochondrial membrane to continue cardiolipin synthesis. Fourth, magnesium-dependent phosphatidate cytidylyltransferase catalyzes the conversion of PA into CDP-diacylglycerol. Fifth, CDP-diacylglycerol--glycerol-3-phosphate 3-phosphatidyltransferase synthesizes phosphatidylglycerophosphate (PGP). Sixth, phosphatidylglycerophosphatase and protein-tyrosine phosphatase dephosphorylates PGP to form phosphatidylglycerol (PG). Last, cardiolipin synthase catalyzes the synthesis of cardiolipin by transferring a phosphatidyl group from a second CDP-diacylglycerol to PG. It requires a divalent metal cation cofactor.